One subsystem of Lactobacillus plantarum strain I61 (Tjmoutinho/Lactobacillus), a genome-scale metabolic model of Lactiplantibacillus plantarum: 15 reactions and 20 genes.
The model file names no subsystems; reactions are grouped by the subsystem or pathway that their identifiers have in BiGG, VMH, KEGG or MetaCyc, so a group may be only a fragment of its pathway.

- NAD + beta-D-Glucose ⇌ NADH + H+ + Gluconolactone in the cytosol. beta-D-Glucose:NAD+ 1-oxoreductase (EC 1.1.1.118, 1.1.1.47), encoded by 1590_._324_._peg_._2032 or 1590_._324_._peg_._2032.
- NADP + beta-D-Glucose ⇌ NADPH + H+ + Gluconolactone in the cytosol. beta-D-Glucose:NADP+ 1-oxoreductase (EC 1.1.1.119, 1.1.1.47), encoded by 1590_._324_._peg_._2032 or 1590_._324_._peg_._2032.
- ATP + D-Ribose ⇌ ADP + H+ + ribose-5-phosphate in the cytosol. ATP:D-ribose 5-phosphotransferase (EC 2.7.1.15), encoded by 1590_._324_._peg_._2513 or 1590_._324_._peg_._392.
- ATP + ribose-5-phosphate ⇌ AMP + H+ + PRPP in the cytosol. ATP:D-ribose-5-phosphate diphosphotransferase (EC 2.7.6.1), encoded by 1590_._324_._peg_._1315 or 1590_._324_._peg_._2218.
- Glyceraldehyde3-phosphate + Sedoheptulose7-phosphate ⇌ ribose-5-phosphate + D-Xylulose5-phosphate in the cytosol. Sedoheptulose-7-phosphate:D-glyceraldehyde-3-phosphate glycolaldehyde transferase (EC 2.2.1.1), encoded by 1590_._324_._peg_._1402 or 1590_._324_._peg_._637.
- Ribose 1-phosphate ⇌ ribose-5-phosphate in the cytosol. D-Ribose 1,5-phosphomutase (EC 5.4.2.2, 5.4.2.7), encoded by 1590_._324_._peg_._442 or 1590_._324_._peg_._469.
- D-Ribulose5-phosphate ⇌ D-Xylulose5-phosphate in the cytosol. D-Ribulose-5-phosphate 3-epimerase (EC 5.1.3.1), encoded by 1590_._324_._peg_._198.
- Phosphate + D-Xylulose5-phosphate → H2O + Glyceraldehyde3-phosphate + Acetylphosphate in the cytosol. D-Xylulose 5-phosphate D-glyceraldehyde-3-phosphate-lyase (adding phosphate; acetyl-phosphate-forming) (EC 4.1.2.22, 4.1.2.9), encoded by 1590_._324_._peg_._1537 or 1590_._324_._peg_._625.
- Glyceraldehyde3-phosphate + Sedoheptulose7-phosphate ⇌ D-fructose-6-phosphate + D-Erythrose4-phosphate in the cytosol. sedoheptulose-7-phosphate:D-glyceraldehyde-3-phosphate glyceronetransferase (EC 2.2.1.2), encoded by 1590_._324_._peg_._1582 or 1590_._324_._peg_._636.
- ATP + 2-keto-3-deoxygluconate ⇌ ADP + H+ + 2-Keto-3-deoxy-6-phosphogluconate in the cytosol. ATP:2-dehydro-3-deoxy-D-gluconate 6-phosphotransferase (EC 2.7.1.178, 2.7.1.45), encoded by 1590_._324_._peg_._509.
- ADP + H+ + deoxyribose-5-phosphate ⇌ ATP + Thyminose in the cytosol. Deoxyribokinase (EC 2.7.1.15), encoded by 1590_._324_._peg_._2513 or 1590_._324_._peg_._392.
- ATP + GLCN ⇌ ADP + H+ + 6-Phospho-D-gluconate in the cytosol. ATP:D-Gluconate 6-phosphotransferase (EC 2.7.1.12), encoded by 1590_._324_._peg_._2827 or 1590_._324_._peg_._2827.
- NADP + 6-Phospho-D-gluconate → NADPH + CO2 + D-Ribulose5-phosphate in the cytosol. 6-Phospho-D-gluconate:NADP+ 2-oxidoreductase (decarboxylating) (EC 1.1.1.351, 1.1.1.44), encoded by 1590_._324_._peg_._125 or 1590_._324_._peg_._2828.
- NADP + beta-D-Glucose 6-phosphate ⇌ NADPH + H+ + 6-phospho-D-glucono-1-5-lactone in the cytosol. beta-D-Glucose-6-phosphate:NADP+ 1-oxoreductase (EC 1.1.1.49), encoded by 1590_._324_._peg_._1518.
- H2O + 6-phospho-D-glucono-1-5-lactone → H+ + 6-Phospho-D-gluconate in the cytosol. 6-Phospho-D-glucono-1,5-lactone lactonohydrolase (EC 3.1.1.31), encoded by 1590_._324_._peg_._1363.

Subsystem: Pentose phosphate pathway